One subsystem of lane121s003968_megahit (franciscozorrilla/soil_auxo), a genome-scale metabolic model of an organism or community that the file does not name: 14 reactions and 8 genes.
The model file names no subsystems; reactions are grouped by the subsystem or pathway that their identifiers have in BiGG, VMH, KEGG or MetaCyc, so a group may be only a fragment of its pathway.

- 3 AMP + H2O ⇌ Adenosine + Phosphate in the cytosol. 3  nucleotidase  3  AMP (EC 3.1.3.6), encoded by k141_172_flag_0_multi_280_9733_len_876979_159.
- 3 UMP + H2O ⇌ Phosphate + Uridine in the cytosol. 3  nucleotidase  3  UMP (EC 3.1.3.6), encoded by k141_172_flag_0_multi_280_9733_len_876979_159.
- 3 CMP + H2O ⇌ Cytidine + Phosphate in the cytosol. 3  nucleotidase  3  cMP (EC 3.1.3.6), encoded by k141_172_flag_0_multi_280_9733_len_876979_159.
- Guanosine 3 phosphate + H2O ⇌ Guanosine + Phosphate in the cytosol. 3  nucleotidase  guanosine 3  phosphate (EC 3.1.3.6), encoded by k141_172_flag_0_multi_280_9733_len_876979_159.
- ATP + Deoxycytidine → ADP + DCMP + H+ in the cytosol. Deoxycytidine kinase (EC 2.7.1.145, 2.7.1.213, 2.7.1.74), encoded by k141_144_flag_0_multi_312_8542_len_15165_8.
- ATP + Deoxyinosine → ADP + DIMP C10H12N4O7P + H+ in the cytosol. Deoxyinosine kinase, encoded by k141_144_flag_0_multi_312_8542_len_15165_9.
- GTP + NAD+ → GDP + H+ + NADP+ in the cytosol. NAD kinase  GTP (EC 2.7.1.23), encoded by k141_114_flag_0_multi_271_9910_len_363351_346.
- DATP + NAD+ → DADP + H+ + NADP+ in the cytosol. NAD kinase  dATP (EC 2.7.1.23), encoded by k141_114_flag_0_multi_271_9910_len_363351_346.
- DGTP + NAD+ → DGDP + H+ + NADP+ in the cytosol. NAD kinase  dGTP (EC 2.7.1.23), encoded by k141_114_flag_0_multi_271_9910_len_363351_346.
- DCTP + NAD+ → DCDP + H+ + NADP+ in the cytosol. NAD kinase  dCTP (EC 2.7.1.23), encoded by k141_114_flag_0_multi_271_9910_len_363351_346.
- DTTP + NAD+ → DTDP + H+ + NADP+ in the cytosol. NAD kinase  dTTP (EC 2.7.1.23), encoded by k141_114_flag_0_multi_271_9910_len_363351_346.
- ATP + N2-Formyl-N1-(5-phospho-D-ribosyl)glycinamide + L-Glutamine + H2O → ADP + 2-(Formamido)-N1-(5-phospho-D-ribosyl)acetamidine + L-Glutamate + 2 H+ + Phosphate in the cytosol. Phosphoribosylformylglycinamidine synthase (EC 6.3.5.3), encoded by k141_119_flag_0_multi_283_4330_len_12620_5 and k141_119_flag_0_multi_283_4330_len_12620_6 and k141_119_flag_0_multi_283_4330_len_12620_7.
- ATP + 2-(Formamido)-N1-(5-phospho-D-ribosyl)acetamidine → ADP + 5-amino-1-(5-phospho-D-ribosyl)imidazole + H+ + Phosphate in the cytosol. Phosphoribosylaminoimidazole synthetase (EC 6.3.3.1), encoded by k141_119_flag_0_multi_283_4330_len_12620_9.
- 2 H2O + O2 + Urate → Allantoin + CO2 + Hydrogen peroxide in the cytosol. Uricase (EC 1.7.3.3), no gene assigned.

Subsystem: Nucleotides and nucleic acids